AGORA 1.03 Enterococcus hirae ATCC 9790: Nucleotide salvage pathway
Organism: Enterococcus hirae ATCC 9790
4 reactions and 4 genes.

- Adenine + 5-Phospho-alpha-D-ribose 1-diphosphate => AMP + Diphosphate in the cytosol. Adenine Phosphoribosyltransferase (EC 2.4.2.7, 2.4.2.8), encoded by g.27747.CDS.2423.
- Guanine + 5-Phospho-alpha-D-ribose 1-diphosphate => GMP + Diphosphate in the cytosol. Guanine Phosphoribosyltransferase (EC 2.4.2.22, 2.4.2.7, 2.4.2.8), encoded by g.27747.CDS.1547.
- Hypoxanthine + 5-Phospho-alpha-D-ribose 1-diphosphate => IMP + Diphosphate in the cytosol. Hypoxanthine Phosphoribosyltransferase (Hypoxanthine) (EC 2.4.2.8), encoded by g.27747.CDS.1547.
- 5-Phospho-alpha-D-ribose 1-diphosphate + uracil => Diphosphate + UMP in the cytosol. uracil phosphoribosyltransferase (EC 2.4.2.9), encoded by g.27747.CDS.2749 and (g.27747.CDS.306 or g.27747.CDS.2749).